One subsystem of Lactobacillus odoratitofui DSM 19909 = JCM 15043 (Tjmoutinho/Lactobacillus), a genome-scale metabolic model of Secundilactobacillus odoratitofui DSM 19909 = JCM 15043: 5 reactions and 6 genes.
The model file names no subsystems; reactions are grouped by the subsystem or pathway that their identifiers have in BiGG, VMH, KEGG or MetaCyc, so a group may be only a fragment of its pathway.

1. (2S,3S)-3-hydroxy-2-methylbutanoyl-CoA:NAD+ oxidoreductase, EC 1.1.1.178, 1.1.1.35
   NAD + 2-methyl-3-hydroxy-butyryl-CoA ⇌ NADH + H+ + 2-Methylacetoacetyl-CoA  (cytosol)
   Genes: (1423776_._3_._peg_._1031 or 1423776_._3_._peg_._2573 or 1423776_._3_._peg_._2574) or (1423776_._3_._peg_._1031 or 1423776_._3_._peg_._2573 or 1423776_._3_._peg_._2574)

2. acetyl-CoA:propanoyl-CoA 2-C-acetyltransferase, EC 2.3.1.16, 2.3.1.9
   Acetyl-CoA + Propionyl-CoA ⇌ CoA + 2-Methylacetoacetyl-CoA  (cytosol)
   Genes: 1423776_._3_._peg_._3572 or 1423776_._3_._peg_._3573

3. L-Isoleucine:2-oxoglutarate aminotransferase, EC 2.6.1.42
   2-Oxoglutarate + L-Isoleucine ⇌ L-Glutamate + 3MOP  (cytosol)
   Genes: 1423776_._3_._peg_._3066

4. L-Valine:2-oxoglutarate aminotransferase, EC 2.6.1.42, 2.6.1.6
   2-Oxoglutarate + L-Valine ⇌ L-Glutamate + 3-Methyl-2-oxobutanoate  (cytosol)
   Genes: 1423776_._3_._peg_._3066

5. L-Leucine:2-oxoglutarate aminotransferase, EC 2.6.1.42, 2.6.1.6, 2.6.1.67
   2-Oxoglutarate + L-Leucine ⇌ L-Glutamate + 4MOP  (cytosol)
   Genes: 1423776_._3_._peg_._3066

Subsystem: Valine, leucine and isoleucine degradation